1496.3078.PATRIC.KEGGprot.bhi (csbl/cdifficile_diet_interactions): Limonene and pinene degradation
Organism: an organism or community that the file does not name
3 reactions and 4 genes.
The model file names no subsystems; reactions are grouped by the subsystem or pathway that their identifiers have in BiGG, VMH, KEGG or MetaCyc, so a group may be only a fragment of its pathway.
Gene identifiers with a prefix, such as cdc:CD196_2070, appear to be sequence matches in KEGG and can belong to other species.

1. Perillyl-alcohol:NAD+ oxidoreductase, EC 1.1.1.144
   Perillyl alcohol + NAD ⇌ Perillaldehyde + NADH + H+  (cytosol)
   Genes: ag:AAC25032

2. Aldehyde:NAD+ oxidoreductase, EC 1.2.1.3
   H2O + NAD + Perillaldehyde ⇌ Perillic acid + NADH + 2 H+  (cytosol)
   Genes: cdc:CD196_2070

3. 4-isopropenyl-7-methyloxepan-2-one lactonohydrolase, EC 3.1.1.83
   (4S,7R)-4-Isopropenyl-7-methyl-2-oxo-oxepanone + H2O → (3S)-6-Hydroxy-3-isopropenyl-heptanoate + H+  (cytosol)
   Genes: kphy:AOZ06_24390 or lmoi:VV02_16325